Amino acids and related molecules in Lactobacillus helveticus CAUH18
Subsystem of EMBL GEMs Lactobacillus helveticus CAUH18, a genome-scale metabolic model of Lactobacillus helveticus CAUH18. It holds 7 reactions and 5 genes.
The model file names no subsystems; reactions are grouped by the subsystem or pathway that their identifiers have in BiGG, VMH, KEGG or MetaCyc, so a group may be only a fragment of its pathway.

1. Tetrahydrodipicolinate acetyltransferase, EC 2.3.1.-, 2.3.1.89
   Acetyl-CoA + H2O + 2,3,4,5-Tetrahydrodipicolinate -> CoA + N Acetyl L 2 amino 6 oxopimelate  (cytosol)
   Genes: dapD

2. Acetyl L L diaminopimelate aminotransferase
   L-Glutamate + N Acetyl L 2 amino 6 oxopimelate -> 2-Oxoglutarate + N6 Acetyl LL 2 6 diaminopimelate  (cytosol)
   Genes: WP_014563792.1

3. N6 acetyl LL 2 6 diaminoheptanedioate amidohydrolase
   H2O + N6 Acetyl LL 2 6 diaminopimelate <-> LL-2,6-Diaminoheptanedioate + Acetate  (cytosol)
   Genes: WP_054607430.1

4. L methionine R oxide reductase  trdrd
   Reduced thioredoxin + L methionine R oxide -> H2O + L-Methionine + Oxidized thioredoxin  (cytosol)
   Genes: WP_013853839.1

5. L methionine R oxide  H2O2
   Hydrogen peroxide + L-Methionine -> H2O + L methionine R oxide  (cytosol)
   Genes: WP_013853839.1

6. L methionine S oxide reductase  H2O2
   Hydrogen peroxide + L-Methionine -> H2O + L Methionine S oxide  (cytosol)
   Genes: msrA

7. L methionine S oxide reductase  trdrd, EC 1.8.4.13, 1.8.4.14
   Reduced thioredoxin + L Methionine S oxide -> H2O + L-Methionine + Oxidized thioredoxin  (cytosol)
   Genes: msrA

Genes: WP_054607430.1, dapD, WP_014563792.1, WP_013853839.1, msrA